Benzoate degradation in Parabacteroides sp. D13
Subsystem of . (ModelSEED/MicrobiomeNotebooks), a genome-scale metabolic model of Parabacteroides sp. D13. It holds 4 reactions and 2 genes.
The model file names no subsystems; reactions are grouped by the subsystem or pathway that their identifiers have in BiGG, VMH, KEGG or MetaCyc, so a group may be only a fragment of its pathway.

1. 4-Carboxymuconolactone carboxy-lyase, EC 4.1.1.44
   H+ + 4-Carboxymuconolactone => CO2 + 3-oxoadipate-enol-lactone  (cytosol)
   Genes: LOJHAC_01765 or LOJHAC_04335

2. dicarboxylate 3oxoacyl-coa thiolase (c7:0), EC 2.3.1.-
   Acetyl-CoA + Glutaryl-CoA => CoA + 3-Ketopimelyl-CoA  (cytosol)

3. 3-hydroxypimeloyl-CoA:NAD+ oxidoreductase, EC 1.1.1.259
   3-Ketopimelyl-CoA + NADH + H+ => 3-Hydroxypimelyl-CoA + NAD  (cytosol)

4. dicarboxylate enoyl-coa hydratase (c7:0), EC 4.2.1.-
   3-Hydroxypimelyl-CoA => H2O + 6-Carboxyhex-2-enoyl-CoA  (cytosol)

Genes: LOJHAC_01765, LOJHAC_04335